AGORA 1.03 Atopobium minutum 10063974: genome-scale metabolic model of Atopobium minutum 10063974
AGORA reconstructs the metabolism of human gut microbes semi-automatically (Magnusdottir et al. 2017, PMID 27893703).

The model has 1007 reactions, 931 metabolites and 466 genes. Metabolites by compartment: cytosol 798, extracellular space 133.

Subsystems (reactions, genes):
- Transport, extracellular: 145, 81
- Exchange/demand reaction: 143, 105
- Glycerophospholipid metabolism: 139, 13
- Fatty acid synthesis: 107, 3
- Nucleotide interconversion: 59, 23
- Cell wall biosynthesis: 52, 18
- Glycolysis/gluconeogenesis: 26, 30
- Folate metabolism: 25, 13
- Peptide metabolism: 18, 3
- Pyruvate metabolism: 15, 24
- Pentose phosphate pathway: 13, 19
- NAD metabolism: 13, 12
- Aminosugar metabolism: 12, 10
- Purine synthesis: 11, 9
- Methionine and cysteine metabolism: 11, 6
- Pyrimidine synthesis: 11, 10
- Phenylalanine metabolism: 11, 11
- Citric acid cycle: 11, 3
- Arginine and proline metabolism: 10, 10
- Glycine, serine, alanine, and threonine metabolism: 10, 11
- Terpenoid backbone biosynthesis: 10, 7
- Pyrimidine catabolism: 10, 5
- CoA synthesis: 9, 7
- Purine catabolism: 9, 5
- Fructose and mannose metabolism: 8, 10
- Tyrosine metabolism: 6, 9
- Alanine and aspartate metabolism: 6, 6
- Starch and sucrose metabolism: 6, 3
- Glutamate metabolism: 6, 8
- Valine, leucine, and isoleucine metabolism: 6, 1
- Propanoate metabolism: 6, 9
- Vitamin B6 metabolism: 5, 5
- Vitamin B12 metabolism: 5, 0
- Pentose and glucuronate interconversions: 5, 7
- Ubiquinone and other terpenoid-quinone biosynthesis: 5, 0
- Vitamin B2 metabolism: 5, 5
- Lysine metabolism: 4, 1
- Nucleotide salvage pathway: 4, 4
- Glyoxylate and dicarboxylate metabolism: 4, 3
- Tryptophan metabolism: 3, 1
- Glutathione metabolism: 3, 4
- Others: 3, 3
- Histidine metabolism: 3, 3
- Galactose metabolism: 3, 4
- Thiamine metabolism: 3, 3
- Fatty acid oxidation: 2, 0
- Ascorbate and aldarate metabolism: 2, 3
- Reactions with no subsystem: 2, 8
- Cholesterol metabolism: 2, 1
- Urea cycle: 2, 1
- Miscellaneous: 2, 0
- Sulfur metabolism: 2, 2
- beta-Alanine metabolism: 1, 1
- Heme synthesis: 1, 1
- tRNA Charging: 1, 1
- Tetrahydrobiopterin metabolism: 1, 1
- Lipopolysaccharide biosynthesis: 1, 1
- Squalene and cholesterol synthesis: 1, 1
- Butanoate metabolism: 1, 1
- Oxidative phosphorylation: 1, 1
- Vitamin A metabolism: 1, 4
- Carbon fixation in photosynthetic organisms: 1, 1
- Nucleotide sugar metabolism: 1, 1
- ROS detoxification: 1, 1
- Unassigned: 1, 1
- Bile acid synthesis: 1, 4

Biomass reaction biomass199: 0.0079397 10-Formyltetrahydrofolate + 0.0079397 2-Demethylmenaquinone 8 + 0.0079397 5-Methyltetrahydrofolate + 0.0079397 acyl carrier protein + 0.0018061 Peptidoglycan polymer (n subunits) + 0.0079397 Adenosylcobalamin + 0.0018061 Anteisoheptadecanoyllipoteichoic acid (n=24), linked, unsubstituted + 0.0018061 Anteisoheptadecanoyllipoteichoic acid (n=24), linked, N-acetyl-D-glucosamine + 0.0018061 Anteisoheptadecanoyllipoteichoic acid (n=24), linked, D-alanine substituted + 0.0018061 Anteisoheptadecanoyllipoteichoic acid (n=24), linked, glucose substituted + 0.26756 L-alanine + 0.0079397 S-Adenosyl-L-methionine + 0.1934 L-argininium(1+) + 0.14833 L-asparagine + 0.14833 L-aspartate(1-) + 41.2914 ATP + 0.0079397 calcium(2+) + 0.0079397 Chloride + 0.0085871 cardiolipin (tetraoctadecanoyl, n-C18:0) + 0.0085871 cardiolipin (14-methyl-hexadecanoyl, anteiso-C17) + 0.0085871 cardiolipin (15-methyl-hexadecanoyl, iso-C17) + 0.0079397 Coenzyme A + 0.0079397 Co2+ + 0.026124 CTP + 0.0079397 Cu2+ + 0.056954 L-cysteine + 0.013721 dATP + 0.013153 dCTP + 0.013153 dGTP + DNA replication + 0.013721 dTTP + 0.0079397 Flavin adenine dinucleotide oxidized + 0.0079397 Fe2+ + 0.0079397 Fe3+ + 0.26101 L-glutamine + 0.26101 L-glutamate(1-) + 0.40933 Glycine + 0.0018061 glycerol teichoic acid (n=45), linked, unsubstituted + 0.0018061 glycerol teichoic acid (n=45), linked, D-ala substituted + 0.0018061 glycerol teichoic acid (n=45), linked, glucose substituted + 0.0079397 Reduced glutathione + 0.042403 GTP + 41.257 proton + 0.081948 L-histidine + 0.0018061 Isoheptadecanoyllipoteichoic acid (n=24), linked, unsubstituted + 0.0018061 Isoheptadecanoyllipoteichoic acid (n=24), linked, N-acetyl-D-glucosamine + 0.0018061 Isoheptadecanoyllipoteichoic acid (n=24), linked, D-alanine substituted + 0.0018061 Isoheptadecanoyllipoteichoic acid (n=24), linked, glucose substituted + 0.27043 L-isoleucine + 0.0079397 potassium + 0.34746 L-leucine + 0.3237 L-lysinium(1+) + 0.1135 L-methionine + 0.0079397 magnesium + 0.0079397 Mn2+ + 0.0079397 Menaquinone 8 + 0.0079397 Nicotinamide adenine dinucleotide + 0.0079397 Nicotinamide adenine dinucleotide phosphate + 0.0085871 phosphatidylethanolamine (dioctadecanoyl, n-C18:0) + 0.0085871 Phosphatidylethanolamine (14-methyl-hexadecanoyl, anteiso-C17) + 0.0085871 Phosphatidylethanolamine (15-methyl-hexadecanoyl, iso-C17) + 0.0085871 Phosphatidylglycerol (dioctadecanoyl, n-C18:0) + 0.0085871 Phosphatidylglycerol (14-methyl-hexadecanoyl, anteiso-C17) + 0.0085871 Phosphatidylglycerol (15-methyl-hexadecanoyl, iso-C17) + 0.17619 L-phenylalanine + 0.0079397 Protoheme + 0.16103 L-proline + Protein biosynthesis + 0.0079397 Putrescine + 0.0079397 Pyridoxal 5-phosphate + 0.0079397 Ubiquinone-8 + 0.0079397 Riboflavin + RNA transcription + 0.21675 L-serine + 0.0079397 Siroheme + 0.0079397 sulfate + 0.0079397 Spermidine + 0.0018061 Stearoyllipoteichoic acid (n=24), linked, unsubstituted + 0.0018061 Stearoyllipoteichoic acid (n=24), linked, N-acetyl-D-glucosamine + 0.0018061 Stearoyllipoteichoic acid (n=24), linked, D-alanine substituted + 0.0018061 Stearoyllipoteichoic acid (n=24), linked, glucose substituted + 0.0018061 minor teichoic acid (acetylgalactosamine glucose phosphate, n=30) + 0.0079397 5,6,7,8-Tetrahydrofolate + 0.0079397 Thiamine diphosphate + 0.18684 L-threonine + 0.054496 L-tryptophan + 0.11104 L-tyrosine + 0.0018061 Undecaprenyl diphosphate + 0.028225 UTP + 0.30772 L-valine + 0.0079397 Zinc => 0.0072242 Peptidoglycan polymer (n-1 subunits) + 41.257 ADP + 0.0079397 apoprotein + Produced biomass + 0.0079397 Cobinamide + 0.0079397 5,6-Dimethylbenzimidazole + 45.354 Water + 41.2491 hydrogenphosphate + 0.18489 Diphosphate